Pathway: Vancomycin resistance - Vibrio cholerae O1 2010EL-1786
KEGG pathway vce01502
Organism: Vibrio cholerae O1 2010EL-1786 (Prokaryotes > Bacteria > other Gammaproteobacteria > Vibrio)
Derived from the reference map by orthology, which does not show that the pathway is active here.
Only part of this genome's gene assignments is listed here.
Class: Human Diseases > Drug resistance: antimicrobial

Vancomycin (VCM) is a glycopeptide antibiotic agent that inhibits the synthesis of peptidolgycan in the production of bacterial cell walls. It is active in most Gram-positive bacteria and acts by binding to the D-Ala-D-Ala C-terminus of pentapeptide, thus blocking the addition of subunits to the peptidoglycan backbone. The resistance to VCM was first described among enterococci in the late 1980s in Europe. Subsequently, vancomycin-resistant enteococci (VRE) have been observed in many countries. The genes encoding resistance are carried on plasmids that can tranfer themselves from cell to cell and on tranponsons that can jump from plamids to the chromosome. Up to now, at least six resistance operon types are characterized, namely VanA, VanB, VanC, VanD, VanE and VanG. The VanA and VanB operons are detected on plasmids or in the chromosome, whereas the rest are found in the chromosome. In addition, Streptomyces, which is non-pathogenic, non-glycopeptide-producing actinomycete, also shows high-level resistance to VCM. In Streptomyces, novel genes (vanK and vanJ) are characterized with no counterparts found in the resistance clusters of pathogenic bacteria. The expression of vancomycin resistance pathway is induced by the VanS-VanR two component system, and D-Ala-D-Lac or D-Ala-D-Ser dipsipeptides are formed in place of D-Ala-D-Ala dipeptide. Thus, VCM cannot bind to pentadepsipeptide[D-Lac] or pentadepsipeptide[D-Ser]. The D-Ala-D-Lac variation shows high levels of resistance to VCM, especially in VanA type, wheras the D-Ala-D-Ser variation shows low levels of resistance. The modified pepidoglycan can interact with cross-linking enzymes (PBPs), thus cell wall is successfully formed.

[Genes]
* mraY (Vch1786_I1895): phospho-N-acetylmuramoyl-pentapeptide-transferase [K01000; EC 2.7.8.13]
* alr (Vch1786_I2675): alanine racemase [K01775; EC 5.1.1.1]
* ddl (Vch1786_II0260): D-alanyl-alanine synthetase A [K01921; EC 6.3.2.4]
* murF (Vch1786_I1896): UDP-N-acetylmuramoylalanyl-D-glutamyl-2,6-diaminopimelate--D-alanyl-D-alanyl ligase [K01929; EC 6.3.2.10]
* murG (Vch1786_I1892): undecaprenyldiphospho-muramoylpentapeptide beta-N-acetylglucosaminyltransferase [K02563; EC 2.4.1.227]
